Cofactor and Prosthetic Group Biosynthesis in Bifidobacterium adolescentis ATCC 15703
Subsystem of MegaModel for ASV00033 from 4 GCFs (ModelSEED/ProjectNotebooks), a genome-scale metabolic model of Bifidobacterium adolescentis ATCC 15703. It holds 70 reactions and 36 genes.
The model file names no subsystems; reactions are grouped by the subsystem or pathway that their identifiers have in BiGG, VMH, KEGG or MetaCyc, so a group may be only a fragment of its pathway.

1. acyl-carrier protein synthase (ACPS1), EC 2.7.8.7
   apoprotein + CoA -> adenosine 3,5-bismonophosphate(4-) + acyl carrier protein + H+  (cytosol)
   Genes: 367928.17.peg.279

2. 4-aminobenzoate synthase (ADCL), EC 4.1.3.38
   4-amino-4-deoxychorismate -> 4-Aminobenzoate + H+ + Pyruvate  (cytosol)
   Genes: 367928.6.70.peg

3. 1-deoxy-D-xylulose 5-phosphate synthase (DXPS), EC 4.1.3.37
   Glyceraldehyde 3-phosphate + H+ + Pyruvate -> CO2 + 1-deoxy-D-xylulose 5-phosphate  (cytosol)
   Genes: 367928.6.553.peg

4. thiazole phosphate synthesis (THZPSN)
   ATP + L-cysteine + 1-deoxy-D-xylulose 5-phosphate + L-tyrosine -> 4-Hydroxy-benzyl alcohol + 4-Methyl-5-(2-phosphoethyl)-thiazole + L-alanine + AMP + CO2 + H2O + H+ + Diphosphate  (cytosol)
   Genes: 367928.17.peg.94 and 367928.17.peg.92 and 367928.17.peg.95

5. thiamine-phosphate diphosphorylase (TMPPP), EC 2.5.1.3
   2-Methyl-4-amino-5-hydroxymethylpyrimidine diphosphate + 4-Methyl-5-(2-phosphoethyl)-thiazole + H+ -> Thiamin monophosphate + Diphosphate  (cytosol)
   Genes: 367928.17.peg.1235

6. Cobinamide adenyltransferase (CBIAT), EC 2.5.1.17
   Cobinamide + ATP + H+ <-> Adenosyl cobinamide + triphosphate(5-)  (cytosol)

7. Adenosyl cobinamide kinase (ADOCBIK), EC 2.7.1.156
   Adenosyl cobinamide + ATP -> Adenosyl cobinamide phosphate + ADP + H+  (cytosol)
   Genes: g.239977.CDS.1312

8. Adenosyl cobinamide phosphate guanyltransferase (ACBIPGT), EC 2.7.1.156
   Adenosyl cobinamide phosphate + GTP + H+ -> Adenosine-GDP-cobinamide + Diphosphate  (cytosol)

9. Adenosylcobalamin 5-phosphate synthase (ADOCBLS), EC 3.1.3.73
   N1-(alpha-D-ribosyl)-5,6-dimethylbenzimidazole + Adenosine-GDP-cobinamide -> Adenosylcobalamin + GMP + H+  (cytosol)

10. Chorismate pyruvate lyase (CHRPL), EC 4.1.3.40
   chorismate -> 4-hydroxybenzoate + Pyruvate  (cytosol)

11. Hydroxybenzoate octaprenyltransferase (HBZOPT), EC 2.5.1.39
   4-hydroxybenzoate + all-trans-Octaprenyl diphosphate -> 3-Octaprenyl-4-hydroxybenzoate + Diphosphate  (cytosol)

12. Octaprenyl-hydroxybenzoate decarboxylase (OPHBDC), EC 4.1.1.-
   3-Octaprenyl-4-hydroxybenzoate + H+ -> 2-Octaprenylphenol + CO2  (cytosol)

13. 2-Octaprenylphenol hydroxylase (anaerobic) (OPHHX3)
   2-Octaprenylphenol + 2 ATP + 3 H2O + NAD+ -> 2-Octaprenyl-6-hydroxyphenol + 2 ADP + 3 H+ + NADH + 2 phosphate  (cytosol)

14. 2-octaprenyl-6-hydroxyphenol methylase (OHPHM), EC 2.1.1.222, 2.1.1.64
   2-Octaprenyl-6-hydroxyphenol + S-Adenosyl-L-methionine -> 2-Octaprenyl-6-methoxyphenol + S-Adenosyl-L-homocysteine + H+  (cytosol)

15. 2-octaprenyl-6-methoxyphenol hydroxylase (anaerobic) (OMPHHX3), EC 1.14.13.-
   2-Octaprenyl-6-methoxyphenol + 2 ATP + 3 H2O + NAD+ -> 2-Octaprenyl-6-methoxy-1,4-benzoquinol + 2 ADP + 3 H+ + NADH + 2 phosphate  (cytosol)

16. 2-Octaprenyl-6-methoxy-benzoquinol methylase (OMBZLM), EC 2.1.1.201
   2-Octaprenyl-6-methoxy-1,4-benzoquinol + S-Adenosyl-L-methionine -> 2-Octaprenyl-3-methyl-6-methoxy- 1,4-benzoquinol + S-Adenosyl-L-homocysteine + H+  (cytosol)

17. 2-Octaprenyl-3-methyl-6-methoxy-1,4-benzoquinol hydroxylase (anaerobic) (OMMBLHX3), EC 1.14.13.-
   2-Octaprenyl-3-methyl-6-methoxy- 1,4-benzoquinol + 2 ATP + 3 H2O + NAD+ -> 2-Octaprenyl-3-methyl-5-hydroxy-6-methoxy-1,4-benzoquinol + 2 ADP + 3 H+ + NADH + 2 phosphate  (cytosol)

18. 3-Dimethylubiquinonol 3-methyltransferase (DMQMT), EC 2.1.1.64
   2-Octaprenyl-3-methyl-5-hydroxy-6-methoxy-1,4-benzoquinol + S-Adenosyl-L-methionine -> S-Adenosyl-L-homocysteine + H+ + Ubiquinol-8  (cytosol)

19. dihydrofolate synthase (DHFS), EC 6.3.2.12
   Dihydropteroate + ATP + L-glutamate -> ADP + 7,8-Dihydrofolate + H+ + phosphate  (cytosol)
   Genes: 367928.6.1167_11_19.peg

20. Dihydrofolate Reductase (DHFR), EC 1.5.1.3
   7,8-Dihydrofolate + H+ + NADPH <-> NADP+ + 5,6,7,8-Tetrahydrofolate  (cytosol)
   Genes: 367928.6.417_12.peg

21. Dephospho Coenzyme A Kinase (DPCOAK), EC 2.7.1.24
   Dephospho-CoA + ATP -> ADP + CoA + H+  (cytosol)
   Genes: 367928.17.peg.722

22. GTP Cyclohydrolase I (GTPCI), EC 3.5.4.16
   GTP + H2O -> 7,8-dihydroneopterin 3-triphosphate(4-) + Formate + H+  (cytosol)
   Genes: 367928.6.438_1.peg

23. GTP diphosphokinase (GTPDPK), EC 2.7.6.5
   ATP + GTP -> Guanosine 3-diphosphate 5-triphosphate + AMP + H+  (cytosol)
   Genes: 367928.17.peg.1086 or 367928.17.peg.1116

24. hydroxyethylthiazole kinase (HETZK), EC 2.7.1.50
   4-Methyl-5-(2-hydroxyethyl)-thiazole + ATP -> 4-Methyl-5-(2-phosphoethyl)-thiazole + ADP + H+  (cytosol)
   Genes: 367928.17.peg.1234

25. 2-C-methyl-D-erythritol 4-phosphate cytidylyltransferase (MEPCT), EC 2.7.7.60
   2-C-methyl-D-erythritol 4-phosphate + CTP + H+ -> 4-(cytidine 5-diphospho)-2-C-methyl-D-erythritol + Diphosphate  (cytosol)
   Genes: 367928.17.peg.292

26. 4-(cytidine 5-diphospho)-2-C-methyl-D-erythritol kinase (CDPMEK), EC 2.7.1.148
   4-(cytidine 5-diphospho)-2-C-methyl-D-erythritol + ATP -> 2-phospho-4-(cytidine 5-diphospho)-2-C-methyl-D-erythritol + ADP + H+  (cytosol)
   Genes: 367928.17.peg.1748

27. 2-C-methyl-D-erythritol 2,4-cyclodiphosphate synthase (MECDPS), EC 4.6.1.12
   2-phospho-4-(cytidine 5-diphospho)-2-C-methyl-D-erythritol -> 2-C-methyl-D-erythritol 2,4-cyclodiphosphate + CMP  (cytosol)
   Genes: 367928.17.peg.716

28. 2C-methyl-D-erythritol 2,4 cyclodiphosphate dehydratase (MECDPDH2), EC 1.17.7.1
   2-C-methyl-D-erythritol 2,4-cyclodiphosphate + NADH -> 1-hydroxy-2-methyl-2-(E)-butenyl 4-diphosphate + H2O + NAD+  (cytosol)
   Genes: 367928.17.peg.1248

29. 1-hydroxy-2-methyl-2-(E)-butenyl 4-diphosphate reductase (dmpp) (DMPPS), EC 1.17.1.2
   1-hydroxy-2-methyl-2-(E)-butenyl 4-diphosphate + H+ + NADH -> Dimethylallyl diphosphate + H2O + NAD+  (cytosol)
   Genes: 367928.17.peg.1167

30. Dimethylallyltranstransferase (DMATT), EC 2.5.1.1
   Dimethylallyl diphosphate + Isopentenyl diphosphate -> Geranyl diphosphate + Diphosphate  (cytosol)
   Genes: 367928.17.peg.1097 and 367928.17.peg.1097 and 367928.17.peg.1097 and 367928.17.peg.1097

31. Geranyltranstransferase (GRTT), EC 2.5.1.10
   Geranyl diphosphate + Isopentenyl diphosphate -> Farnesyl diphosphate + Diphosphate  (cytosol)
   Genes: 367928.17.peg.1097 and 367928.17.peg.1097 and 367928.17.peg.1097 and 367928.17.peg.1097

32. Undecaprenyl diphosphate synthase (UDCPDPS), EC 2.5.1.31
   Farnesyl diphosphate + 8 Isopentenyl diphosphate -> 8 Diphosphate + Undecaprenyl diphosphate  (cytosol)

33. 1-hydroxy-2-methyl-2-(E)-butenyl 4-diphosphate reductase (ipdp) (IPDPS), EC 1.17.1.2
   1-hydroxy-2-methyl-2-(E)-butenyl 4-diphosphate + H+ + NADH -> H2O + Isopentenyl diphosphate + NAD+  (cytosol)
   Genes: 367928.17.peg.1167

34. NAD Kinase (NADK), EC 2.7.1.23
   ATP + NAD+ -> ADP + H+ + NADP+  (cytosol)
   Genes: 367928.17.peg.982

35. NAD synthase (nh3) (NADS1), EC 6.3.1.5, 6.3.5.1
   Deamino-NAD+ + ATP + Ammonium -> AMP + H+ + NAD+ + Diphosphate  (cytosol)
   Genes: 367928.6.1074.peg

36. Nicotinate-nucleotide dimethylbenzimidazole phosphoribosyltransferase (NNDMBRT), EC 2.4.2.21
   5,6-Dimethylbenzimidazole + Nicotinate D-ribonucleotide -> N1-(5-Phospho-alpha-D-ribosyl)-5,6-dimethylbenzimidazole + H+ + Nicotinate  (cytosol)

37. alpha-ribazole 5-phosphate phosphatase (RZ5PP), EC 3.1.3.-
   N1-(5-Phospho-alpha-D-ribosyl)-5,6-dimethylbenzimidazole + H2O -> phosphate + N1-(alpha-D-ribosyl)-5,6-dimethylbenzimidazole  (cytosol)

38. O-Phospho-4-hydroxy-L-threonine:2-oxoglutarate aminotransferase (OHPBAT), EC 2.6.1.52
   2-Oxo-3-hydroxy-4-phosphobutanoate + L-glutamate <-> 2-Oxoglutarate + O-Phospho-4-hydroxy-L-threonine  (cytosol)
   Genes: 367928.6.410.peg

39. 4-Hydroxy-L-threonine synthase (4HTHRS), EC 4.2.3.1
   O-Phospho-4-hydroxy-L-threonine + H2O -> 4-Hydroxy-L-threonine + phosphate  (cytosol)
   Genes: 367928.17.peg.977

40. phosphomethylpyrimidine kinase (PMPK), EC 2.7.4.7
   4-Amino-2-methyl-5-phosphomethylpyrimidine + ATP -> 2-Methyl-4-amino-5-hydroxymethylpyrimidine diphosphate + ADP  (cytosol)
   Genes: 367928.6.1228_18.peg

41. Pantothenate Kinase (PNTK), EC 2.7.1.33
   (R)-Pantothenate + ATP -> D-4-Phosphopantothenate + ADP + H+  (cytosol)
   Genes: 367928.6.513_9.peg

42. Phosphopantothenoylcysteine Decarboxylase (PPCDC), EC 4.1.1.36
   N-((R)-4-Phosphopantothenoyl)-L-cysteine + H+ -> Pantetheine 4-phosphate + CO2  (cytosol)
   Genes: 367928.6.514.peg

43. Pyridoxamine Kinase (PYDAMK), EC 2.7.1.35
   Pyridoxamine + ATP -> Pyridoxamine 5-phosphate + ADP + H+  (cytosol)
   Genes: 367928.17.peg.641

44. Pyridoxal Kinase (PYDXK), EC 2.7.1.35
   Pyridoxal + ATP -> ADP + H+ + Pyridoxal 5-phosphate  (cytosol)
   Genes: 367928.6.648_11.peg

45. Pyridoxine Kinase (PYDXNK), EC 2.7.1.35
   Pyridoxine + ATP -> Pyridoxine 5-phosphate + ADP + H+  (cytosol)
   Genes: 367928.17.peg.641

46. Riboflavin Kinase (RBFK), EC 2.7.1.26
   Riboflavin + ATP -> ADP + FMN + H+  (cytosol)
   Genes: 367928.6.383_19_17.peg

47. FMN Adenylyltransferase (FMNAT), EC 2.7.7.2
   FMN + ATP + H+ -> FAD + Diphosphate  (cytosol)
   Genes: 367928.6.383_19_17.peg

48. 5-amino-6-(5-phosphoribosylamino)uracil reductase (APRAUR), EC 1.1.1.193
   5-Amino-6-(5-phosphoribosylamino)uracil + H+ + NADPH -> 5-Amino-6-(5-phosphoribitylamino)uracil + NADP+  (cytosol)
   Genes: g.239977.CDS.1853 or g.239977.CDS.1853

49. Gamma-Glutamylcysteine Synthetase (GLUCYS), EC 6.3.2.2
   ATP + L-cysteine + L-glutamate -> gamma-L-Glutamyl-L-cysteine + ADP + H+ + phosphate  (cytosol)

50. Glutathione Synthetase (GTHS), EC 6.3.2.3
   ATP + gamma-L-Glutamyl-L-cysteine + Glycine -> ADP + Reduced glutathione + H+ + phosphate  (cytosol)

51. isochorismate synthase (ICHORS), EC 5.4.99.6
   chorismate <-> Isochorismate  (cytosol)

52. nicotinamidase (NNAM), EC 3.5.1.19
   Nicotinamide + H2O -> Nicotinate + Ammonium  (cytosol)
   Genes: g.239977.CDS.914

53. O-succinylbenzoate-CoA synthase (SUCBZS), EC 4.2.1.-
   2-Succinyl-6-hydroxy-2,4-cyclohexadiene-1-carboxylate -> H2O + o-Succinylbenzoate  (cytosol)

54. o-succinylbenzoate-CoA ligase (SUCBZL), EC 6.2.1.26
   o-Succinylbenzoate + ATP + CoA -> AMP + Diphosphate + O-Succinylbenzoyl-CoA  (cytosol)

55. naphthoate synthase (NPHS), EC 4.1.3.36
   O-Succinylbenzoyl-CoA -> CoA + 1,4-Dihydroxy-2-naphthoate  (cytosol)

56. 1,4-dihydroxy-2-naphthoate octaprenyltransferase (DHNAOT4), EC 2.5.1.74
   1,4-Dihydroxy-2-naphthoate + all-trans-Octaprenyl diphosphate + H+ -> 2-Demethylmenaquinol 8 + CO2 + Diphosphate  (cytosol)
   Genes: 367928.17.peg.405

57. 5-deoxyadenosine nuclosidase (5DOAN)
   5-Deoxyadenosine + H2O -> 5-deoxyribose + Adenine  (cytosol)

58. Coproporphyrinogen Oxidase (O2 Required) (CPPPGO), EC 1.3.3.3
   Coproporphyrinogen III + O2 + 2 H+ -> Protoporphyrinogen IX + 2 CO2 + 2 H2O  (cytosol)
   Genes: 367928.17.peg.803

59. protoporphyrinogen oxidase (anaerobic) (PPPGO3), EC 1.3.3.4
   3 Fumarate + Protoporphyrinogen IX -> Protoporphyrin + 3 Succinate  (cytosol)

60. Oxygen Independent coproporphyrinogen-III oxidase (CPPPGO2), EC 1.3.99.22
   2 S-Adenosyl-L-methionine + Coproporphyrinogen III -> 2 L-methionine + 2 CO2 + 2 5-Deoxyadenosine + Protoporphyrinogen IX  (cytosol)

61. glutamate-1-semialdehyde aminotransferase (G1SAT), EC 5.4.3.8
   L-Glutamate 1-semialdehyde <-> 5-Amino-4-oxopentanoate  (cytosol)

62. Porphobilinogen Synthase (PPBNGS), EC 4.2.1.24
   2 5-Amino-4-oxopentanoate -> 2 H2O + H+ + Porphobilinogen  (cytosol)

63. Hydroxymethylbilane Synthase (HMBS), EC 2.5.1.61, 4.3.1.8
   4 Porphobilinogen + H2O -> Hydroxymethylbilane + 4 Ammonium  (cytosol)

64. Uroporphyrinogen-Iii Synthase (UPP3S), EC 4.2.1.75
   Hydroxymethylbilane -> Uroporphyrinogen III + H2O  (cytosol)

65. Uroporphyrinogen Decarboxylase (Uroporphyrinogen Iii) (UPPDC1), EC 4.1.1.37
   4 H+ + Uroporphyrinogen III -> 4 CO2 + Coproporphyrinogen III  (cytosol)

66. uroporphyrinogen methyltransferase (UPP3MT), EC 2.1.1.107
   2 S-Adenosyl-L-methionine + Uroporphyrinogen III -> 2 S-Adenosyl-L-homocysteine + dihydrosirohydrochlorin + H+  (cytosol)

67. sirohydrochlorin dehydrogenase (NAD) (SHCHD2), EC 1.3.1.76, 2.1.1.107
   dihydrosirohydrochlorin + NAD+ -> sirohydrochlorin + H+ + NADH  (cytosol)

68. sirohydrochlorin ferrochelatase (SHCHF), EC 2.1.1.107, 1.3.1.76, 4.99.1.4
   Fe2+ + sirohydrochlorin -> Siroheme + 3 H+  (cytosol)

69. glutamyl-tRNA reductase (GLUTRR), EC 1.2.1.70
   L-Glutamyl-tRNA(Glu) + H+ + NADPH -> tRNA (Glu) + L-Glutamate 1-semialdehyde + NADP+  (cytosol)

70. Glutamyl-tRNA synthetase (GLUTRS), EC 6.1.1.17
   ATP + L-glutamate + tRNA (Glu) -> AMP + L-Glutamyl-tRNA(Glu) + Diphosphate  (cytosol)
   Genes: 367928.17.peg.193